# Cardiolipin Biosynthesis CL(22:5(7Z,10Z,13Z,16Z,19Z)/18:2(9Z,12Z)/22:5(7Z,10Z,13Z,16Z,19Z)/16:0) (SMP0705742)

Organism: Rattus norvegicus
Category: Metabolite Pathway / Metabolic

## Description
Cardiolipin (CL) is an important component of the inner mitochondrial membrane where it constitutes about 20% of the total lipid composition. It is essential for the optimal function of numerous enzymes that are involved in mitochondrial energy metabolism (Wikipedia). Cardiolipin biosynthesis occurs mainly in the mitochondria, but there also exists an alternative synthesis route for CDP-diacylglycerol that takes place in the endoplasmic reticulum. This second route may supplement this pathway. All membrane-localized enzymes are coloured dark green in the image. First, dihydroxyacetone phosphate (or glycerone phosphate) from glycolysis is used by the cytosolic enzyme glycerol-3-phosphate dehydrogenase [NAD(+)] to synthesize sn-glycerol 3-phosphate. Second, the mitochondrial outer membrane enzyme glycerol-3-phosphate acyltransferase esterifies an acyl-group to the sn-1 position of sn-glycerol 3-phosphate to form 1-acyl-sn-glycerol 3-phosphate (lysophosphatidic acid or LPA). Third, the enzyme 1-acyl-sn-glycerol-3-phosphate acyltransferase converts LPA into phosphatidic acid (PA or 1,2-diacyl-sn-glycerol 3-phosphate) by esterifying an acyl-group to the sn-2 position of the glycerol backbone. PA is then transferred to the inner mitochondrial membrane to continue cardiolipin synthesis. Fourth, magnesium-dependent phosphatidate cytidylyltransferase catalyzes the conversion of PA into CDP-diacylglycerol. Fifth, CDP-diacylglycerol--glycerol-3-phosphate 3-phosphatidyltransferase synthesizes phosphatidylglycerophosphate (PGP). Sixth, phosphatidylglycerophosphatase and protein-tyrosine phosphatase dephosphorylates PGP to form phosphatidylglycerol (PG). Last, cardiolipin synthase catalyzes the synthesis of cardiolipin by transferring a phosphatidyl group from a second CDP-diacylglycerol to PG. It requires a divalent metal cation cofactor.

## References
PMID 15057822, PMID 22673903, PMID 15489334, PMID 15632090